Pathway: Biosynthesis of nucleotide sugars - Chryseobacterium shandongense
KEGG pathway csha01250
Organism: Chryseobacterium shandongense (Prokaryotes > Bacteria > Bacteroidota > Chryseobacterium)
The steps and any description are KEGG's general ones. This genome's genes are matched to them by orthology.
Class: Pathway map

[CMP-KDO biosynthesis, ribulose-5P => CMP-KDO (module M00063, complete in this genome)]
(1) D-Ribulose 5-phosphate => D-Arabinose 5-phosphate. D-Arabinose 5-phosphate <=> D-Ribulose 5-phosphate (R01530, EC 5.3.1.13). Catalysed by arabinose-5-phosphate isomerase: EG350_09125.
(2) D-Arabinose 5-phosphate => 3-Deoxy-D-manno-octulosonate 8-phosphate. 3-Deoxy-D-manno-octulosonate 8-phosphate + Orthophosphate <=> Phosphoenolpyruvate + D-Arabinose 5-phosphate + H2O (R03254, EC 2.5.1.55). Catalysed by 2-dehydro-3-deoxyphosphooctonate aldolase (KDO 8-P synthase): EG350_10605.
(3) 3-Deoxy-D-manno-octulosonate 8-phosphate => 3-Deoxy-D-manno-octulosonate. 3-Deoxy-D-manno-octulosonate 8-phosphate + H2O <=> 3-Deoxy-D-manno-octulosonate + Orthophosphate (R03350, EC 3.1.3.45). Catalysed by 3-deoxy-D-manno-octulosonate 8-phosphate phosphatase (KDO 8-P phosphatase): EG350_00115.
(4) 3-Deoxy-D-manno-octulosonate => CMP-3-deoxy-D-manno-octulosonate. CTP + 3-Deoxy-D-manno-octulosonate <=> Diphosphate + CMP-3-deoxy-D-manno-octulosonate (R03351, EC 2.7.7.38). Catalysed by 3-deoxy-manno-octulosonate cytidylyltransferase (CMP-KDO synthetase): kdsB (EG350_09710).

[dTDP-L-Rha biosynthesis, Glc-1P => dTDP-L-Rha (module M00793, complete in this genome)]
(1) D-Glucose 1-phosphate => dTDP-glucose. dTTP + D-Glucose 1-phosphate <=> Diphosphate + dTDP-glucose (R02328, EC 2.7.7.24). Catalysed by glucose-1-phosphate thymidylyltransferase: EG350_17650, rfbA (EG350_18525).
(2) dTDP-glucose => dTDP-4-oxo-6-deoxy-D-glucose. dTDP-glucose <=> dTDP-4-oxo-6-deoxy-D-glucose + H2O (R06513, EC 4.2.1.46). Catalysed by dTDP-glucose 4,6-dehydratase: rfbB (EG350_18520).
(3) dTDP-4-oxo-6-deoxy-D-glucose <=> dTDP-4-dehydro-beta-L-rhamnose (R06514, EC 5.1.3.13). Catalysed by dTDP-4-dehydrorhamnose 3,5-epimerase: rfbC (EG350_15210).
(4) dTDP-4-dehydro-beta-L-rhamnose => dTDP-L-rhamnose. dTDP-L-rhamnose + NADP+ <=> dTDP-4-dehydro-beta-L-rhamnose + NADPH + H+ (R02777, EC 1.1.1.133). Catalysed by dTDP-4-dehydrorhamnose reductase: rfbD (EG350_01775).

[UDP-L-FucNAc biosynthesis, UDP-GlcNAc => UDP-L-FucNAc (module M00923, complete in this genome)]
(1) UDP-N-acetyl-alpha-D-glucosamine => UDP-2-acetamido-2,6-dideoxy-beta-L-arabino-hexos-4-ulose. UDP-N-acetyl-alpha-D-glucosamine <=> UDP-2-acetamido-2,6-dideoxy-beta-L-arabino-hexos-4-ulose + H2O (R09697, EC 4.2.1.115). Catalysed by UDP-N-acetylglucosamine 4,6-dehydratase: EG350_15250.
(2) UDP-2-acetamido-2,6-dideoxy-beta-L-arabino-hexos-4-ulose <=> UDP-2-acetamido-2,6-dideoxy-beta-L-lyxo-4-hexulose (R12553, EC 1.1.1.367). Catalysed by UDP-2-acetamido-2,6-beta-L-arabino-hexul-4-ose reductase: EG350_15240.
(3) UDP-2-acetamido-2,6-dideoxy-beta-L-lyxo-4-hexulose => UDP-2-acetamido-2,6-dideoxy-beta-L-talose. UDP-2-acetamido-2,6-dideoxy-beta-L-lyxo-4-hexulose + NADPH + H+ <=> UDP-2-acetamido-2,6-dideoxy-beta-L-talose + NADP+ (R12552, EC 1.1.1.367). Catalysed by UDP-2-acetamido-2,6-beta-L-arabino-hexul-4-ose reductase: EG350_15240.
(4) UDP-2-acetamido-2,6-dideoxy-beta-L-talose <=> UDP-N-acetyl-beta-L-fucosamine (R10676, EC 5.1.3.28). Catalysed by UDP-N-acetyl-L-fucosamine synthase: EG350_15230.

[UDP-GalNAcA biosynthesis, UDP-GlcNAc => UDP-GalNAcA (module M01036, complete in this genome)]
(1) UDP-N-acetyl-alpha-D-glucosamine => UDP-N-acetyl-2-amino-2-deoxy-D-glucuronate. UDP-N-acetyl-alpha-D-glucosamine + 2 NAD+ + H2O <=> UDP-N-acetyl-2-amino-2-deoxy-D-glucuronate + 2 NADH + 2 H+ (R00421, EC 1.1.1.136). Catalysed by UDP-N-acetyl-D-glucosamine/UDP-N-acetyl-D-galactosamine dehydrogenase: EG350_11640.
(2) UDP-N-acetyl-2-amino-2-deoxy-D-glucuronate <=> UDP-N-acetyl-D-galactosaminuronic acid (R08706, EC 5.1.3.45). Catalysed by UDP-N-acetylglucosamine/UDP-N-acetyl-alpha-D-glucosaminouronate 4-epimerase: EG350_11645.
(3) From the substrate of step 1: UDP-N-acetyl-alpha-D-glucosamine <=> UDP-N-acetyl-D-galactosamine (R00418, EC 5.1.3.7). Catalysed by UDP-N-acetylglucosamine/UDP-N-acetyl-alpha-D-glucosaminouronate 4-epimerase: EG350_11645.
(4) UDP-N-acetyl-D-galactosamine => UDP-N-acetyl-D-galactosaminuronic acid. UDP-N-acetyl-D-galactosamine + 2 NAD+ + H2O <=> UDP-N-acetyl-D-galactosaminuronic acid + 2 NADH + 2 H+ (R06894, EC 1.1.1.-). Catalysed by UDP-N-acetyl-D-glucosamine/UDP-N-acetyl-D-galactosamine dehydrogenase: EG350_11640.

[GDP-Man biosynthesis, Fru-6P => GDP-Man (module M01000, complete in this genome)]
(1) D-Fructose 6-phosphate <=> D-Mannose 6-phosphate. D-Mannose 6-phosphate <=> D-Fructose 6-phosphate (R00772, EC 5.3.1.8). Catalysed by mannose-6-phosphate isomerase: EG350_02035.
(2) D-Mannose 6-phosphate <=> D-Mannose 1-phosphate (R01818, EC 5.4.2.8). Catalysed by phosphomannomutase: glmM (EG350_00005).
(3) D-Mannose 1-phosphate => GDP-mannose. GTP + D-Mannose 1-phosphate <=> Diphosphate + GDP-mannose (R00885, EC 2.7.7.13). Catalysed by mannose-1-phosphate guanylyltransferase: EG350_00375.

[UDP-Gal biosynthesis, Gal => UDP-Gal (module M00554, complete in this genome)]
(1) alpha-D-Galactose => alpha-D-Galactose 1-phosphate. ATP + alpha-D-Galactose <=> ADP + alpha-D-Galactose 1-phosphate (R01092, EC 2.7.1.6). Catalysed by galactokinase: galK (EG350_11395).
(2) alpha-D-Galactose 1-phosphate => UDP-alpha-D-galactose. UDP-glucose + alpha-D-Galactose 1-phosphate <=> D-Glucose 1-phosphate + UDP-alpha-D-galactose (R00955, EC 2.7.7.12). Catalysed by UDPglucose--hexose-1-phosphate uridylyltransferase: EG350_11390.

[UDP-GlcA/GalA biosynthesis, UDP-Glc => UDP-GlcA => UDP-GalA (module M00999, complete in this genome)]
(1) UDP-glucose => UDP-glucuronate. UDP-glucose + H2O + 2 NAD+ <=> UDP-glucuronate + 2 NADH + 2 H+ (R00286, EC 1.1.1.22). Catalysed by UDPglucose 6-dehydrogenase: EG350_18515.
(2) UDP-glucuronate <=> UDP-D-galacturonate (R01385, EC 5.1.3.6). Catalysed by UDP-glucuronate 4-epimerase: EG350_19480.

[UDP-ManNAcA biosynthesis, UDP-GlcNAc => UDP-ManNAcA (module M01014, complete in this genome)]
(1) UDP-N-acetyl-alpha-D-glucosamine <=> UDP-N-acetyl-D-mannosamine (R00420, EC 5.1.3.14). Catalysed by UDP-N-acetylglucosamine 2-epimerase (non-hydrolysing): EG350_11635.
(2) UDP-N-acetyl-D-mannosamine => UDP-N-acetyl-D-mannosaminouronate. UDP-N-acetyl-D-mannosamine + 2 NAD+ + H2O <=> UDP-N-acetyl-D-mannosaminouronate + 2 NADH + 2 H+ (R03317, EC 1.1.1.336). Catalysed by UDP-N-acetyl-D-mannosaminuronic acid dehydrogenase: EG350_11630.

[UDP-Galf biosynthesis, UDP-Glc => UDP-Galf (module M01004, complete in this genome)]
(1) UDP-glucose <=> UDP-alpha-D-galactose (R00291, EC 5.1.3.2). Catalysed by UDP-glucose 4-epimerase: galE (EG350_12430).
(2) UDP-alpha-D-galactose <=> UDP-alpha-D-galactofuranose (R00505, EC 5.4.99.9). Catalysed by UDP-galactopyranose mutase: glf (EG350_12120).

[UDP-MurNAc biosynthesis, Fru-6P => UDP-MurNAc (module M00995, partly present)]
(1) D-Fructose 6-phosphate => D-Glucosamine 6-phosphate. L-Glutamine + D-Fructose 6-phosphate <=> L-Glutamate + D-Glucosamine 6-phosphate (R00768, EC 2.6.1.16). Catalysed by glutamine---fructose-6-phosphate transaminase (isomerizing): glmS (EG350_04900).
(2) D-Glucosamine 6-phosphate => alpha-D-Glucosamine 1-phosphate. Reaction R02060. No gene is listed for this step.
(3) alpha-D-Glucosamine 1-phosphate => N-Acetyl-alpha-D-glucosamine 1-phosphate. Reaction R05332. No gene is listed for this step.
(4) N-Acetyl-alpha-D-glucosamine 1-phosphate => UDP-N-acetyl-alpha-D-glucosamine. Reaction R00416. No gene is listed for this step.
(5) UDP-N-acetyl-alpha-D-glucosamine => UDP-N-acetyl-3-(1-carboxyvinyl)-D-glucosamine. Phosphoenolpyruvate + UDP-N-acetyl-alpha-D-glucosamine <=> UDP-N-acetyl-3-(1-carboxyvinyl)-D-glucosamine + Orthophosphate (R00660, EC 2.5.1.7). Catalysed by UDP-N-acetylglucosamine 1-carboxyvinyltransferase: murA (EG350_15770).
(6) UDP-N-acetyl-3-(1-carboxyvinyl)-D-glucosamine => UDP-N-acetylmuramate. UDP-N-acetylmuramate + NAD+ <=> UDP-N-acetyl-3-(1-carboxyvinyl)-D-glucosamine + NADH + H+ (R03191, EC 1.3.1.98). Catalysed by UDP-N-acetylmuramate dehydrogenase: EG350_15795. Alternatively: UDP-N-acetylmuramate + NADP+ <=> UDP-N-acetyl-3-(1-carboxyvinyl)-D-glucosamine + NADPH + H+ (R03192, EC 1.3.1.98). Catalysed by UDP-N-acetylmuramate dehydrogenase: EG350_15795.

[UDP-MurNAc biosynthesis, anhMurNAc => UDP-MurNAc (module M00996, partly present)]
(1) 1,6-Anhydro-N-acetyl-beta-muramate => N-Acetylmuramic acid 6-phosphate. ATP + 1,6-Anhydro-N-acetyl-beta-muramate + H2O <=> ADP + N-Acetylmuramic acid 6-phosphate (R12755, EC 2.7.1.170). Catalysed by anhydro-N-acetylmuramic acid kinase: EG350_06580.
(2) N-Acetylmuramic acid 6-phosphate => N-Acetylmuramate. Reaction R11785. No gene is listed for this step.
(3) N-Acetylmuramate => N-Acetylmuramic acid alpha-1-phosphate. N-Acetylmuramate + ATP <=> N-Acetylmuramic acid alpha-1-phosphate + ADP (R11024, EC 2.7.1.221). Catalysed by N-acetylmuramate 1-kinase: EG350_18795.
(4) N-Acetylmuramic acid alpha-1-phosphate => UDP-N-acetylmuramate. N-Acetylmuramic acid alpha-1-phosphate + UTP <=> UDP-N-acetylmuramate + Diphosphate (R11025, EC 2.7.7.99). Catalysed by N-acetyl-alpha-D-muramate 1-phosphate uridylyltransferase: EG350_18805.

[UDP-Glc biosynthesis, Glc => UDP-Glc (module M00549, partly present)]
(1) alpha-D-Glucose => alpha-D-Glucose 6-phosphate. ATP + alpha-D-Glucose <=> ADP + alpha-D-Glucose 6-phosphate (R01786, EC 2.7.1.2). Catalysed by glucokinase: EG350_13505; glucokinase: EG350_19505.
(2) alpha-D-Glucose 6-phosphate => D-Glucose 1-phosphate. D-Glucose 1-phosphate <=> alpha-D-Glucose 6-phosphate (R00959, EC 5.4.2.2). Catalysed by phosphoglucomutase: EG350_09695.
(3) D-Glucose 1-phosphate => UDP-glucose. Reaction R00289. No gene is listed for this step.

[Further reactions]
UDP-2-acetamido-2-deoxy-alpha-D-ribo-hex-3-uluronate => UDP-2-acetamido-3-amino-2,3-dideoxy-alpha-D-glucuronate. UDP-2-acetamido-2-deoxy-alpha-D-ribo-hex-3-uluronate + L-Glutamate <=> UDP-2-acetamido-3-amino-2,3-dideoxy-alpha-D-glucuronate + 2-Oxoglutarate (R10141, EC 2.6.1.98). Catalysed by UDP-2-acetamido-2-deoxy-ribo-hexuluronate aminotransferase: EG350_12440.
D-Glucose 1-phosphate => ADP-glucose. ATP + D-Glucose 1-phosphate <=> Diphosphate + ADP-glucose (R00948, EC 2.7.7.27). Catalysed by glucose-1-phosphate adenylyltransferase: EG350_09305.
dTDP-6-deoxy-beta-L-talose <=> dTDP-L-rhamnose (R10279, EC 5.1.3.25). Catalysed by dTDP-L-rhamnose 4-epimerase: EG350_05255.
alpha-D-Glucose 6-phosphate <=> D-Fructose 6-phosphate (R13199, EC 5.3.1.9). Catalysed by glucose-6-phosphate isomerase: EG350_01085.
UDP-L-arabinose <=> UDP-L-arabinofuranose (R09009, EC 5.4.99.9). Catalysed by UDP-galactopyranose mutase: glf.
N-Acetyl-D-glucosamine => N-Acetyl-alpha-D-glucosamine 1-phosphate. N-Acetyl-D-glucosamine + ATP <=> N-Acetyl-alpha-D-glucosamine 1-phosphate + ADP (R08968, EC 2.7.1.162, 2.7.1.-). Catalysed by N-acetylmuramate 1-kinase: EG350_18795.
D-Fructose => D-Fructose 6-phosphate. ATP + D-Fructose <=> ADP + D-Fructose 6-phosphate (R00760, EC 2.7.1.4). Catalysed by fructokinase: EG350_10725.

[Modules complete in this genome]
CMP-KDO biosynthesis, ribulose-5P => CMP-KDO (M00063)
UDP-Gal biosynthesis, Gal => UDP-Gal (M00554)
dTDP-L-Rha biosynthesis, Glc-1P => dTDP-L-Rha (M00793)
UDP-L-FucNAc biosynthesis, UDP-GlcNAc => UDP-L-FucNAc (M00923)
UDP-GalNAcA biosynthesis, UDP-GlcNAc => UDP-GalNAcA (M01036)
UDP-GlcA/GalA biosynthesis, UDP-Glc => UDP-GlcA => UDP-GalA (M00999)
UDP-ManNAcA biosynthesis, UDP-GlcNAc => UDP-ManNAcA (M01014)
UDP-Galf biosynthesis, UDP-Glc => UDP-Galf (M01004)
GDP-Man biosynthesis, Fru-6P => GDP-Man (M01000)
